Butanol Biosynthesis in Rhodopseudomonas palustris CGA009
Subsystem of Rhodopseudomonas_palustris_CGA009_SEED_model (yw595/SEED), a genome-scale metabolic model of Rhodopseudomonas palustris CGA009. It holds 3 reactions and 17 genes.

- (S)-3-Hydroxybutyryl-CoA ⇌ H2O + Crotonyl-CoA in the cytosol. (S)-3-Hydroxybutanoyl-CoA hydro-lyase (EC 4.2.1.17), encoded by (peg.1405) or (peg.1747) or (peg.1750) or (peg.1775) or (peg.1800) or (peg.2304) or (peg.3287) or (peg.3697) or (peg.3775) or (peg.4300) or (peg.481) or (peg.954).
- NADH + H+ + Crotonyl-CoA → NAD + Butyryl-CoA in the cytosol. Butanoyl-CoA:(acceptor) 2,3-oxidoreductase (EC 1.3.1.44), encoded by (peg.1232) or (peg.2125) or (peg.2293) or (peg.4530).
- NADP + (S)-3-Hydroxybutyryl-CoA ⇌ NADPH + H+ + Acetoacetyl-CoA in the cytosol. (S)-3-Hydroxybutanoyl-CoA:NADP+ oxidoreductase (EC 1.1.1.157), encoded by peg.4725.

Genes: peg.1232, peg.2125, peg.2293, peg.4530, peg.1405, peg.1747, peg.1750, peg.1775, peg.1800, peg.2304, peg.3287, peg.3697, peg.3775, peg.4300, peg.481, peg.954, peg.4725